A KEGG organism pathway
Organism: Mycobacterium tuberculosis F11 (Prokaryotes > Bacteria > Actinomycetota > Mycobacterium)
Derived from the reference map by orthology, which does not show that the pathway is active here.

Reactions:
- Perillyl aldehyde => Perillic acid. Perillyl aldehyde + H2O + NAD+ <=> Perillic acid + NADH + H+ (R06366, EC 1.2.1.3). Catalysed by aldehyde dehydrogenase (NAD+): TBFG_10148, TBFG_10225, TBFG_10783.
- (R)-Limonene => Limonene-1,2-epoxide. (R)-Limonene + NADH + Oxygen + H+ <=> Limonene-1,2-epoxide + NAD+ + H2O (R06398, EC 1.14.13.107). Catalysed by limonene 1,2-monooxygenase: TBFG_13649.
- Limonene-1,2-epoxide => Limonene-1,2-diol. Limonene-1,2-epoxide + H2O <=> Limonene-1,2-diol (R05784, EC 3.3.2.8). Catalysed by limonene-1,2-epoxide hydrolase: TBFG_12753.
- (S)-Limonene => (4S)-Limonene-1,2-epoxide. (S)-Limonene + NADH + H+ + Oxygen <=> (4S)-Limonene-1,2-epoxide + NAD+ + H2O (R09385, EC 1.14.13.107). Catalysed by limonene 1,2-monooxygenase: TBFG_13649.
- (4S)-Limonene-1,2-epoxide => (1R,2R,4S)-Limonene-1,2-diol. (4S)-Limonene-1,2-epoxide + H2O <=> (1R,2R,4S)-Limonene-1,2-diol (R09387, EC 3.3.2.8). Catalysed by limonene-1,2-epoxide hydrolase: TBFG_12753.
- (S)-Limonene => (4S)-Limonene-1,2-epoxide. (S)-Limonene + NADPH + Oxygen + H+ <=> (4S)-Limonene-1,2-epoxide + NADP+ + H2O (R09389, EC 1.14.13.107). Catalysed by limonene 1,2-monooxygenase: TBFG_13649.
- (R)-Limonene => Limonene-1,2-epoxide. (R)-Limonene + NADPH + Oxygen + H+ <=> Limonene-1,2-epoxide + NADP+ + H2O (R09393, EC 1.14.13.107). Catalysed by limonene 1,2-monooxygenase: TBFG_13649.

Name of this pathway: Limonene and pinene degradation - Mycobacterium tuberculosis F11
KEGG pathway mtf00903
Class: Metabolism > Metabolism of terpenoids and polyketides
